One subsystem of 1263756.3 (emmamglass/Bacterial_Pathogens_GENRE_Database), a genome-scale metabolic model of Mycoplasmoides pneumoniae 54089: 3 reactions and 1 gene.
The model file names no subsystems; reactions are grouped by the subsystem or pathway that their identifiers have in BiGG, VMH, KEGG or MetaCyc, so a group may be only a fragment of its pathway.
Identifiers like phb:HYN04_09505 are KEGG genes, often of other species, which seem to stand in for this genome's matching genes.

1. 2-phenyl-1,3-propanediol monocarbamate:NAD+ oxidoreductase, EC 1.1.1.1
   2-Phenyl-1,3-propanediol monocarbamate + NAD <-> 3-Carbamoyl-2-phenylpropionaldehyde + NADH + H+  (cytosol)
   Genes: phb:HYN04_09505

2. 4-hydroxy-5-phenyltetrahydro-1,3-oxazin-2-one:NAD+ oxidoreductase, EC 1.1.1.1
   4-Hydroxy-5-phenyltetrahydro-1,3-oxazin-2-one + NAD -> 5-Phenyl-1,3-oxazinane-2,4-dione + NADH + H+  (cytosol)
   Genes: phb:HYN04_09505

3. alcophosphamide:NAD+ oxidoreductase, EC 1.1.1.1
   Aldophosphamide + NADH + H+ <-> Alcophosphamide + NAD  (cytosol)
   Genes: phb:HYN04_09505

Subsystem: Drug metabolism - cytochrome P450